Path2Models BMID000000141226: genome-scale metabolic model of Desulfovibrio aespoeensis (strain ATCC 700646 / DSM 10631 / Aspo-2)
Generated automatically from KEGG and MetaCyc with the SuBliMinaL Toolbox for the Path2Models project (PMID 24180668). The file also holds 1460 placeholder transport steps without genes, one for each metabolite, which are not listed.

The model has 1480 reactions, 2859 metabolites and 1187 genes. Metabolites by compartment: intracellular 1413, extracellular 1413, biomass 33.
The model assigns no subsystems; reactions are grouped by the KEGG pathway of their KEGG reaction, so a group may be only a fragment of its pathway. Arrows are two-way because the pipeline did not curate directions.

Subsystems (reactions, genes):
- Reactions with no subsystem: 575, 372
- Purine metabolism: 90, 108
- Pyrimidine metabolism: 66, 66
- Arginine and proline metabolism: 53, 57
- Porphyrin and chlorophyll metabolism: 40, 49
- Glycolysis / Gluconeogenesis: 35, 90
- Methane metabolism: 32, 84
- Pyruvate metabolism: 31, 64
- Amino sugar and nucleotide sugar metabolism: 31, 41
- Phenylalanine, tyrosine and tryptophan biosynthesis: 30, 39
- Glycine, serine and threonine metabolism: 29, 50
- Fatty acid biosynthesis: 29, 10
- Cysteine and methionine metabolism: 29, 32
- Alanine, aspartate and glutamate metabolism: 28, 55
- Aminoacyl-tRNA biosynthesis: 27, 54
- Carbon fixation pathways in prokaryotes: 24, 68
- Valine, leucine and isoleucine biosynthesis: 24, 25
- Citrate cycle (TCA cycle): 23, 37
- Glyoxylate and dicarboxylate metabolism: 23, 38
- Pantothenate and CoA biosynthesis: 23, 32
- One carbon pool by folate: 22, 24
- Nicotinate and nicotinamide metabolism: 22, 22
- Pentose phosphate pathway: 21, 46
- Carbon fixation in photosynthetic organisms: 19, 48
- Lysine biosynthesis: 19, 26
- Lipopolysaccharide biosynthesis: 19, 23
- Vitamin B6 metabolism: 19, 11
- Nitrogen metabolism: 18, 33
- Terpenoid backbone biosynthesis: 18, 20
- Histidine metabolism: 16, 21
- Peptidoglycan biosynthesis: 15, 24
- Biotin metabolism: 15, 14
- Starch and sucrose metabolism: 14, 17
- Fructose and mannose metabolism: 13, 26
- Sulfur metabolism: 12, 20
- Glycerophospholipid metabolism: 12, 15
- Folate biosynthesis: 12, 18
- Ubiquinone and other terpenoid-quinone biosynthesis: 11, 12
- Butanoate metabolism: 11, 25
- Thiamine metabolism: 11, 13
- Riboflavin metabolism: 11, 15
- Galactose metabolism: 10, 11
- Valine, leucine and isoleucine degradation: 10, 14
- Phenylalanine metabolism: 10, 16
- Lysine degradation: 9, 6
- Selenocompound metabolism: 8, 12
- Streptomycin biosynthesis: 8, 17
- Propanoate metabolism: 7, 7
- Biosynthesis of unsaturated fatty acids: 7, 7
- Benzoate degradation: 7, 5
- Glutathione metabolism: 7, 3
- Inositol phosphate metabolism: 6, 6
- D-Glutamine and D-glutamate metabolism: 6, 25
- C5-Branched dibasic acid metabolism: 6, 17
- Glycerolipid metabolism: 6, 6
- Xylene degradation: 6, 4
- Steroid degradation: 6, 1
- beta-Alanine metabolism: 5, 5
- Pentose and glucuronate interconversions: 4, 9
- Ascorbate and aldarate metabolism: 4, 4
- Taurine and hypotaurine metabolism: 4, 10
- Tropane, piperidine and pyridine alkaloid biosynthesis: 4, 4
- Dioxin degradation: 4, 3
- Tryptophan metabolism: 4, 2
- Polyketide sugar unit biosynthesis: 4, 12
- Lipoic acid metabolism: 4, 2
- Cyanoamino acid metabolism: 3, 13
- Glucosinolate biosynthesis: 3, 3
- Tyrosine metabolism: 3, 5
- Aminobenzoate degradation: 3, 3
- Phosphonate and phosphinate metabolism: 3, 6
- Fatty acid degradation: 3, 5
- Novobiocin biosynthesis: 2, 7
- Isoquinoline alkaloid biosynthesis: 2, 5
- D-Alanine metabolism: 2, 8
- Butirosin and neomycin biosynthesis: 2, 4
- Nitrotoluene degradation: 2, 6
- Chlorocyclohexane and chlorobenzene degradation: 2, 1
- Benzoxazinoid biosynthesis: 1, 3
- Biosynthesis of vancomycin group antibiotics: 1, 3
- Tetracycline biosynthesis: 1, 1
- Aflatoxin biosynthesis: 1, 1
- Fatty acid elongation: 1, 4
- Penicillin and cephalosporin biosynthesis: 1, 1
- Zeatin biosynthesis: 1, 1
- N-Glycan biosynthesis: 1, 1
- Various types of N-glycan biosynthesis: 1, 1
- Biosynthesis of ansamycins: 1, 6
- Chloroalkane and chloroalkene degradation: 1, 3
- Toluene degradation: 1, 1

Biomass reaction BIOMASS_REACTION: glycine + L-tyrosine zwitterion + L-aspartate(1-) + L-lysinium(1+) + L-threonine zwitterion + L-isoleucine zwitterion + L-leucine zwitterion + L-valine zwitterion + L-argininium(1+) + L-asparagine zwitterion + glutamate(1-) + L-glutamine zwitterion + L-proline + L-histidine zwitterion + L-alanine zwitterion + L-serine + L-cysteine zwitterion + L-methionine zwitterion + L-phenylalanine + L-tryptophan zwitterion + AMP + GMP(3-) + CMP + UMP(2-) + dAMP + dGMP(2-) + dCMP(2-) + dTMP + glycogen + ATP => ADP + phosphate + biomass